One subsystem of ec042 (PaulineGHG/aucomana), a genome-scale metabolic model of an organism or community that the file does not name: 5 reactions and 11 genes.

- D-glucono-1,5-lactone + H2O => H+ + D-gluconate in the cytosol. D-Glucono-1,5-lactone lactonohydrolase, no gene assigned.
- H2O + α-D-glucopyranose 1-phosphate => phosphate + D-glucopyranose in the cytosol. glucose-1-phosphatase, encoded by EC042_1078.
- D-glucopyranose + ATP => ADP + H+ + D-glucopyranose 6-phosphate in the cytosol. Glucokinase, encoded by (EC042_1189) or (EC042_3506) or (EC042_1256) or (EC042_1742) or (EC042_2607) or (EC042_1255) or (EC042_0704).
- α-D-glucopyranose 1-phosphate <=> D-glucopyranose 6-phosphate in the cytosol. phosphoglucomutase, encoded by EC042_0716.
- a ubiquinone [cytosol] + D-glucopyranose [extracellular] => an ubiquinol [cytosol] + D-glucono-1,5-lactone [extracellular]. quinoprotein glucose dehydrogenase, encoded by (EC042_0928) or (EC042_0123).

Genes: EC042_1189, EC042_3506, EC042_1256, EC042_1742, EC042_2607, EC042_1255, EC042_0704, EC042_1078, EC042_0716, EC042_0928, EC042_0123

Subsystem: glucose and glucose-1-phosphate degradation